One subsystem of 867 (emmaatlls/git_repository_emma), a genome-scale metabolic model of an organism or community that the file does not name: 5 reactions and 4 genes.
The model file names no subsystems; reactions are grouped by the subsystem or pathway that their identifiers have in BiGG, VMH, KEGG or MetaCyc, so a group may be only a fragment of its pathway.

- N-Carbamoyl-beta-alanine + H2O + 2 H+ → Beta-Alanine + CO2 + Ammonium in the cytosol. Beta-ureidopropionase (EC 3.5.1.6), encoded by NKCLLO_02867.
- DCMP + H2O + H+ → DUMP + Ammonium in the cytosol. DCMP deaminase (EC 3.5.4.12), encoded by NKCLLO_02553.
- Cytidine + ITP → CMP + H+ + IDP in the cytosol. ITP:cytidine 5'-phosphotransferase (EC 2.7.1.48), encoded by NKCLLO_01912.
- H+ + IDP + Phosphoenolpyruvate → ITP + Pyruvate in the cytosol. Pyruvate kinase(5) (EC 2.7.1.40), encoded by NKCLLO_03142.
- ITP + Uridine → H+ + IDP + UMP in the cytosol. Uridine kinase (ITP:Uridine) (EC 2.7.1.48), encoded by NKCLLO_01912.

Subsystem: Pyrimidine metabolism